Glucosinolate biosynthesis in Eubacterium rectale (strain ATCC 33656 / VPI 0990)
Subsystem of Path2Models BMID000000140295, a genome-scale metabolic model of Eubacterium rectale (strain ATCC 33656 / VPI 0990). It holds 3 reactions and 2 genes.
The model assigns no subsystems; reactions are grouped by the KEGG pathway of their KEGG reaction, so a group may be only a fragment of its pathway. Arrows are two-way because the pipeline did not curate directions.

- 3-methyl-2-oxobutanoate + L-glutamate ⇌ L-valine zwitterion + 2-oxoglutarate in the intracellular. L-Valine:2-oxoglutarate aminotransferase (EC 2.6.1.42, 2.6.1.6), encoded by EUBREC_2380 or EUBREC_1366.
- 2-oxoglutarate + L-isoleucine zwitterion ⇌ (S)-3-methyl-2-oxovalerate + L-glutamate in the intracellular. L-Isoleucine:2-oxoglutarate aminotransferase (EC 2.6.1.42, 2.6.1.67), encoded by EUBREC_2380.
- 4-methyl-2-oxopentanoate + L-glutamate ⇌ L-leucine zwitterion + 2-oxoglutarate in the intracellular. L-Leucine:2-oxoglutarate aminotransferase (EC 2.6.1.42, 2.6.1.6, 2.6.1.67), encoded by EUBREC_2380.

Genes: EUBREC_2380, EUBREC_1366